Cardiolipin Biosynthesis CL(15:0/i-15:0/19:0/i-21:0) (SMP0300960)

Organism: Mus musculus
Category: Metabolite Pathway / Metabolic

Description
Cardiolipin (CL) is an important component of the inner mitochondrial membrane where it constitutes about 20% of the total lipid composition. It is essential for the optimal function of numerous enzymes that are involved in mitochondrial energy metabolism (Wikipedia). Cardiolipin biosynthesis occurs mainly in the mitochondria, but there also exists an alternative synthesis route for CDP-diacylglycerol that takes place in the endoplasmic reticulum. This second route may supplement this pathway. All membrane-localized enzymes are coloured dark green in the image. First, dihydroxyacetone phosphate (or glycerone phosphate) from glycolysis is used by the cytosolic enzyme glycerol-3-phosphate dehydrogenase [NAD(+)] to synthesize sn-glycerol 3-phosphate. Second, the mitochondrial outer membrane enzyme glycerol-3-phosphate acyltransferase esterifies an acyl-group to the sn-1 position of sn-glycerol 3-phosphate to form 1-acyl-sn-glycerol 3-phosphate (lysophosphatidic acid or LPA). Third, the enzyme 1-acyl-sn-glycerol-3-phosphate acyltransferase converts LPA into phosphatidic acid (PA or 1,2-diacyl-sn-glycerol 3-phosphate) by esterifying an acyl-group to the sn-2 position of the glycerol backbone. PA is then transferred to the inner mitochondrial membrane to continue cardiolipin synthesis. Fourth, magnesium-dependent phosphatidate cytidylyltransferase catalyzes the conversion of PA into CDP-diacylglycerol. Fifth, CDP-diacylglycerol--glycerol-3-phosphate 3-phosphatidyltransferase synthesizes phosphatidylglycerophosphate (PGP). Sixth, phosphatidylglycerophosphatase and protein-tyrosine phosphatase dephosphorylates PGP to form phosphatidylglycerol (PG). Last, cardiolipin synthase catalyzes the synthesis of cardiolipin by transferring a phosphatidyl group from a second CDP-diacylglycerol to PG. It requires a divalent metal cation cofactor.

References
PMID 3027100, PMID 3755721, PMID 3015943, PMID 1721057, PMID 16682971, PMID 16141072